Automatically generated from KEGG database (eljungqvist/eciGEL): Phenylalanine, tyrosine and tryptophan biosynthesis, Benzoxazinoid biosynthesis
Organism: an organism or community that the file does not name
4 reactions and 2 genes.

- Indoleglycerol phosphate + 8.8276 prot_AKU25559.1 => D-Glyceraldehyde 3-phosphate + Indole in the cytosol. (1S,2R)-1-C-(indol-3-yl)glycerol 3-phosphate D-glyceraldehyde-3-phosphate-lyase (EC 4.1.2.8, 4.2.1.20), encoded by IB49_02770. Included by getKEGGModelForOrganism (using HMMs)
- D-Glyceraldehyde 3-phosphate + Indole + 1.54817 prot_AKU25559.1 => Indoleglycerol phosphate in the cytosol. (1S,2R)-1-C-(indol-3-yl)glycerol 3-phosphate D-glyceraldehyde-3-phosphate-lyase (reversible) (EC 4.1.2.8, 4.2.1.20), encoded by IB49_02770. Included by getKEGGModelForOrganism (using HMMs)
- Indoleglycerol phosphate + 0.196501 prot_AKU25560.1 => D-Glyceraldehyde 3-phosphate + Indole in the cytosol. (1S,2R)-1-C-(indol-3-yl)glycerol 3-phosphate D-glyceraldehyde-3-phosphate-lyase (EC 4.1.2.8, 4.2.1.20), encoded by IB49_02775. Included by getKEGGModelForOrganism (using HMMs)
- D-Glyceraldehyde 3-phosphate + Indole + 0.0175239 prot_AKU25560.1 => Indoleglycerol phosphate in the cytosol. (1S,2R)-1-C-(indol-3-yl)glycerol 3-phosphate D-glyceraldehyde-3-phosphate-lyase (reversible) (EC 4.1.2.8, 4.2.1.20), encoded by IB49_02775. Included by getKEGGModelForOrganism (using HMMs)

Genes: IB49_02770, IB49_02775